One subsystem of Model Exported from COBRA Toolbox (emilpaulitz/PCM), a genome-scale metabolic model of an organism or community that the file does not name: 6 reactions and 10 genes.

- O2, oxygen + Aspartate → Hydrogen peroxide + iminoaspartate in the chloroplast. L-aspartate:oxygen oxidoreductase (EC 1.4.3.16), encoded by H0E87_000840.
- Dihydroxyacetone phosphate + iminoaspartate → 2 H2O, water + Orthophosphate + H+, proton + quinolinate in the chloroplast. Quinolinate synthase (EC 2.5.1.72), encoded by H0E87_025740. KEGG R04292.
- H2O, water + Adenosine 5-triphosphate + Glutamine + Deamino-NAD+ → NAD+ + Diphosphate, Pyrophosphate + Adenosine 5-monophosphate + Glutamate + H+, proton in the chloroplast. deamido-NAD+:L-glutamine amido-ligase (AMP-forming) (EC 6.3.5.1), encoded by Potri.003G143700 or Potri.001G087400. Evidence and GPR from Uniprot or BRENDA
- 2 H+, proton + 5-Phosphoribosyl 1-pyrophosphate + quinolinate → CO2, carbon dioxide + Diphosphate, Pyrophosphate + Nicotinic acid ribonucleotide in the chloroplast. quinolinic acid phosphoribosyltransferase (EC 2.4.2.19), encoded by H0E87_015763 or lcl_JACEGQ020000008.1_prot_KAH8500652.1_1072 or lcl_JACEGQ020000008.1_prot_KAH8500654.1_1074. KEGG R03348.
- Adenosine 5-triphosphate + H+, proton + Nicotinic acid ribonucleotide → Diphosphate, Pyrophosphate + Deamino-NAD+ in the chloroplast. ATP:nicotinamide-nucleotide adenylyltransferase (EC 2.7.7.1, 2.7.7.18), encoded by Potri.005G032300 or Potri.013G021900 or Potri.T047200. Evidence and GPR from Uniprot or BRENDA
- Adenosine 5-triphosphate + Ammonia + Deamino-NAD+ → NAD+ + Diphosphate, Pyrophosphate + Adenosine 5-monophosphate + H+, proton in the chloroplast. deamido-NAD+:ammonia ligase (AMP-forming) (EC 6.3.1.5, 6.3.5.1), encoded by unknown gene. Evidence and GPR from Uniprot or BRENDA

Genes: H0E87_000840, H0E87_015763, lcl_JACEGQ020000008.1_prot_KAH8500652.1_1072, lcl_JACEGQ020000008.1_prot_KAH8500654.1_1074, H0E87_025740, Potri.003G143700, Potri.001G087400, Potri.005G032300, Potri.013G021900, Potri.T047200

Subsystem: MetaCyc:NAD de novo biosynthesis I